AGORA2 Escherichia coli KTE27: Lysine metabolism
Organism: Escherichia coli KTE27
21 reactions and 27 genes.

1. Lysine biosynthesis AAA pathway 2/AcetylCoA to Lysine (ACCOALYS2)
   N2-Acetyl-L-aminoadipyl-delta-phosphate + NADPH -> N2-Acetyl-L-aminoadipate semialdehyde + NADP+ + phosphate  (cytosol)
   Genes: WEM_RS02830 or WP_001289178.1 or WP_000799949.1

2. N2-(D-1-carboxylethyl)-L-lysine:NADP+ oxidoreductase (L-lysine-forming) (CELYSOR)
   H2O + Lysopine + NADP+ <-> H+ + L-lysine + NADPH + Pyruvate  (cytosol)
   Genes: WP_001331506.1 or WEM_RS21870

3. Lysine 2,3-aminomutase (EC 5.4.3.2) (LYSAM)
   L-lysine <-> (3S)-3,6-Diaminohexanoate  (cytosol)
   Genes: WEM_RS16060

4. lysine decarboxylase (LYSDC), EC 4.1.1.18
   H+ + L-lysine -> 1,5-Diaminopentane + CO2  (cytosol)
   Genes: (WP_001557910.1 or WEM_RS16155 or WP_000671170.1 or WP_001295380.1) or WEM_RS16460 or WEM_RS22780

5. Cadaverine aminotranferase (DAPAT)
   1,5-Diaminopentane + 2-Oxoglutarate -> L-glutamate + H2O + H+ + Piperideine  (cytosol)

6. 5-aminopentanoate:2-oxoglutarate aminotransferase (APTNAT), EC 2.6.1.48
   5-Aminopentanoate + 2-Oxoglutarate <-> L-glutamate + 5-Oxopentanoate  (cytosol)

7. succinyldiaminopimelate transaminase (SDPTA), EC 2.6.1.17
   2-Oxoglutarate + N-Succinyl-LL-2,6-diaminoheptanedioate <-> L-glutamate + N-Succinyl-2-L-amino-6-oxoheptanedioate  (cytosol)
   Genes: 1169346.3.4433_8.peg

8. glutarate-semialdehyde:NAD+ oxidoreductase (OXPTNDH), EC 1.2.1.20
   H2O + NAD+ + 5-Oxopentanoate <-> Glutarate + 2 H+ + NADH  (cytosol)

9. glutaryl-CoA synthetase (GLCOAS), EC 6.2.1.6
   ATP + CoA + Glutarate -> ADP + glutaryl-CoA(5-) + phosphate  (cytosol)

10. Piperideine dehydrogenase (PPRDNDH), EC 1.5.1
   2 H2O + NAD+ + Piperideine -> 5-Aminopentanoate + H+ + NADH  (cytosol)

11. Lysine racemase (LYSR)
   L-lysine <-> D-lysine  (cytosol)
   Genes: WEM_RS00700 or WEM_RS08755

12. D-2,6-Diaminohexanoic acid 5,6-aminomutase (DAHAM)
   D-lysine <-> 2,5-Diaminohexanoate  (cytosol)
   Genes: WP_000045295.1

13. 4-hydroxy-tetrahydrodipicolinate synthase (4HTHDS)
   L-Aspartate 4-semialdehyde + Pyruvate <-> 4-hydroxy-tetrahydrodipicolinate + H2O + H+  (cytosol)
   Genes: 1169346.3.3397.peg or 1169346.3.746.peg

14. 4-hydroxy-tetrahydrodipicolinate reductase (4HTHDR)
   4-hydroxy-tetrahydrodipicolinate + H+ + NADH <-> H2O + NAD+ + 2,3,4,5-Tetrahydrodipicolinate  (cytosol)
   Genes: 1169346.3.72.peg

15. tetrahydrodipicolinate succinylase (THDPS), EC 2.3.1.117
   H2O + Succinyl-CoA + 2,3,4,5-Tetrahydrodipicolinate -> CoA + N-Succinyl-2-L-amino-6-oxoheptanedioate  (cytosol)
   Genes: 1169346.3.219.peg

16. N-acetyl-L,L-diaminopimelate deacetylase (DAPDA), EC 3.5.1.47
   H2O + N6-Acetyl-LL-2,6-diaminoheptanedioate <-> LL-2,6-Diaminoheptanedioate + Acetate  (cytosol)
   Genes: 1169346.3.4907_17.peg

17. diaminopimelate epimerase (DAPE), EC 5.1.1.7
   LL-2,6-Diaminoheptanedioate <-> meso-2,6-Diaminoheptanedioate  (cytosol)
   Genes: WP_001160654.1 or WEM_RS00975

18. diaminopimelate decarboxylase (DAPDC), EC 4.1.1.20
   meso-2,6-Diaminoheptanedioate + H+ -> CO2 + L-lysine  (cytosol)
   Genes: 1169346.3.3082_21.peg or 1169346.3.4922_22.peg

19. HMR 6975 (HMR_6975), EC 2.1.1.43
   S-Adenosyl-L-methionine + Peptidyl-L-lysine -> Protein N6-Methyl-L-Lysine + S-Adenosyl-L-homocysteine  (cytosol)
   Genes: WEM_RS09275

20. S-Adenosyl-L-Methionine:Cytochrome-C-L-Lysine N6-Methyltransferase (HMR_6976), EC 2.1.1.43
   Protein N6-Methyl-L-Lysine + S-Adenosyl-L-methionine -> Protein N6,N6-dimethyl-L-lysine + S-Adenosyl-L-homocysteine  (cytosol)
   Genes: WEM_RS09275

21. succinyl-diaminopimelate desuccinylase (SDPDS), EC 3.5.1.18
   H2O + N-Succinyl-LL-2,6-diaminoheptanedioate -> LL-2,6-Diaminoheptanedioate + Succinate  (cytosol)
   Genes: 1169346.3.3390.peg

Genes: 1169346.3.72.peg, 1169346.3.3397.peg, 1169346.3.746.peg, WEM_RS02830, WP_001289178.1, WP_000799949.1, WP_001331506.1, WEM_RS21870, WP_000045295.1, 1169346.3.4907_17.peg, 1169346.3.3082_21.peg, 1169346.3.4922_22.peg, WP_001160654.1, WEM_RS00975, WEM_RS09275, WEM_RS16060, WP_001557910.1, WEM_RS16155, WP_000671170.1, WP_001295380.1, WEM_RS16460, WEM_RS22780, WEM_RS00700, WEM_RS08755, 1169346.3.3390.peg, 1169346.3.4433_8.peg, 1169346.3.219.peg